One subsystem of AGORA2 Erysipelotrichaceae bacterium 21 3, a genome-scale metabolic model of Erysipelotrichaceae bacterium 21 3, version 2.01: 4 reactions and 2 genes.

- Water + 1D-myo-inositol 1-phosphate(2-) → myo-inositol + hydrogenphosphate in the cytosol. Myo-Inositol 1-Phosphatase (EC 3.1.3.25), encoded by HMPREF0982_RS18360.
- myo-inositol + Nicotinamide adenine dinucleotide → 2-Inosose + proton + Nicotinamide adenine dinucleotide - reduced in the cytosol. inositol 2 dehydrogenase (EC 1.1.1.18), encoded by HMPREF0982_RS13135.
- Water + 1D-myo-inositol 3-phosphate(2-) → myo-inositol + hydrogenphosphate in the cytosol. Myo-Inositol 3-Phosphatase (EC 3.1.3.25), encoded by HMPREF0982_RS18360.
- Water + 1D-myo-inositol 4-phosphate(2-) → myo-inositol + hydrogenphosphate in the cytosol. Myo-Inositol 4-Phosphatase (EC 3.1.3.25), encoded by HMPREF0982_RS18360.

Genes: HMPREF0982_RS13135, HMPREF0982_RS18360

Subsystem: Inositol phosphate metabolism